Phenylalanine metabolism in Actinomyces graevenitzii C83
Subsystem of AGORA 1.03 Actinomyces graevenitzii C83, a genome-scale metabolic model of Actinomyces graevenitzii C83. It holds 10 reactions and 10 genes.

- D-Erythrose 4-phosphate + H2O + Phosphoenolpyruvate -> 2-Dehydro-3-deoxy-D-arabino-heptonate 7-phosphate + phosphate in the cytosol. 3-deoxy-D-arabino-heptulosonate 7-phosphate synthetase (EC 2.5.1.54), encoded by g.26676.CDS.789 and unknown genes.
- 2-Dehydro-3-deoxy-D-arabino-heptonate 7-phosphate -> 3-Dehydroquinate + phosphate in the cytosol. 3-dehydroquinate synthase (EC 4.2.3.4), encoded by g.26676.CDS.879.
- 3-Dehydroquinate -> 3-Dehydroshikimate + H2O in the cytosol. 3-dehydroquinate dehydratase, irreversible (EC 4.2.1.10), encoded by g.26676.CDS.1239.
- 3-Dehydroshikimate + H+ + NADPH <-> NADP+ + Shikimate in the cytosol. shikimate dehydrogenase (EC 1.1.1.25, 1.1.1.282), encoded by g.26676.CDS.3.
- ATP + Shikimate -> ADP + H+ + Shikimate 5-phosphate in the cytosol. shikimate kinase (EC 2.7.1.71), encoded by 435830.3.peg.459.
- Phosphoenolpyruvate + Shikimate 5-phosphate <-> 5-O-(1-Carboxyvinyl)-3-phosphoshikimate + phosphate in the cytosol. 3-phosphoshikimate 1-carboxyvinyltransferase (EC 2.5.1.19), encoded by 435830.3.peg.743.
- 5-O-(1-Carboxyvinyl)-3-phosphoshikimate -> chorismate + phosphate in the cytosol. chorismate synthase (EC 4.2.3.5), encoded by 435830.3.peg.461.
- chorismate -> Prephenate in the cytosol. chorismate mutase (EC 5.4.99.5), encoded by 435830.3.peg.626.
- L-Arogenate + Oxaloacetate <-> L-aspartate(1-) + Prephenate in the cytosol. L-arogenate:2-oxoglutarate aminotransferase, encoded by 435830.3.peg.868.
- H+ + Prephenate -> CO2 + H2O + keto-phenylpyruvate in the cytosol. prephenate dehydratase (EC 4.2.1.51, 4.2.1.91), encoded by 435830.3.peg.1469.